ROS detoxification in Campylobacter jejuni jejuni NCTC 11168
Subsystem of AGORA 1.03 Campylobacter jejuni jejuni NCTC 11168, a genome-scale metabolic model of Campylobacter jejuni jejuni NCTC 11168. It holds 3 reactions and 3 genes.

1. Superoxide Dismutase (SPODM), EC 1.15.1.1
   2 H+ + 2 superoxide -> Hydrogen peroxide + O2  (cytosol)
   Genes: 192222.29.peg.163

2. hydrogen peroxide reductase (thioredoxin) (THIORDXi), EC 1.11.1.15, 1.11.1.16
   Hydrogen peroxide + Reduced thioredoxin -> 2 H2O + Oxidized thioredoxin  (cytosol)
   Genes: 192222.29.peg.142

3. Hydrogen-Peroxide:Hydrogen-Peroxide Oxidoreductase Ec:1.11.1.6 (r0010)
   2 Hydrogen peroxide -> 2 H2O + O2  (cytosol)
   Genes: 192222.29.peg.1355

Genes: 192222.29.peg.163, 192222.29.peg.142, 192222.29.peg.1355